A KEGG organism pathway
Organism: Methanobacterium sp. ERen5 (Prokaryotes > Archaea > Methanobacteriota > Methanobacterium)
The steps and any description are KEGG's general ones. This genome's genes are matched to them by orthology.

Genes:
- NKF70_06065: exosome complex RNA-binding protein Csl4 [K07573]
- rrp42 (NKF70_09205): (GenBank) exosome complex protein Rrp42 [K12589]
- rrp41 (NKF70_09200): (GenBank) exosome complex exonuclease Rrp41 [K11600]
- eno (NKF70_02525): (GenBank) phosphopyruvate hydratase [K01689; EC 4.2.1.11]
- NKF70_09100: DEAD/DEAH box helicase [K05592; EC 5.6.2.7]
- NKF70_02485: RNase J family beta-CASP ribonuclease [K12574; EC 3.1.-.-]
- NKF70_09650: MBL fold metallo-hydrolase [K12574; EC 3.1.-.-]
- dnaK (NKF70_05890): (GenBank) molecular chaperone DnaK [K04043]
- ppk1 (NKF70_12435): (GenBank) polyphosphate kinase 1 [K00937; EC 2.7.4.1]

The pathway described above: RNA degradation - Methanobacterium sp. ERen5
KEGG pathway meer03018
Class: Genetic Information Processing > Folding, sorting and degradation

The correct processing, quality control and turnover of cellular RNA molecules are critical to many aspects in the expression of genetic information. In eukaryotes, two major pathways of mRNA decay exist and both pathways are initiated by poly(A) shortening of the mRNA. In the 5' to 3' pathway, this is followed by decapping which then permits the 5' to 3' exonucleolytic degradation of transcripts. In the 3' to 5' pathway, the exosome, a large multisubunit complex, plays a key role. The exosome exists in archaeal cells, too. In bacteria, endoribonuclease E, a key enzyme involved in RNA decay and processing, organizes a protein complex called degradosome. RNase E or R interacts with the phosphate-dependent exoribonuclease polynucleotide phosphorylase, DEAD-box helicases, and additional factors in the RNA-degrading complex.
